Pathway: beta-Alanine metabolism - Enterococcus faecalis 62
KEGG pathway efl00410
Organism: Enterococcus faecalis 62 (Prokaryotes > Bacteria > Bacilli > Enterococcus)
Derived from the reference map by orthology, which does not show that the pathway is active here.
Class: Metabolism > Metabolism of other amino acids

## Reactions
beta-Alanine => Pantothenate. ATP + (R)-Pantoate + beta-Alanine <=> AMP + Diphosphate + Pantothenate (R02473, EC 6.3.2.1). Catalysed by pantoate--beta-alanine ligase: panC (EF62_2224).
L-Aspartate => beta-Alanine. L-Aspartate <=> beta-Alanine + CO2 (R00489, EC 4.1.1.11). Catalysed by aspartate 1-decarboxylase: panD (EF62_2223).
5,6-Dihydrouracil <=> 3-Ureidopropionate. 5,6-Dihydrouracil + H2O <=> 3-Ureidopropionate (R02269, EC 3.5.2.2). Catalysed by dihydropyrimidinase: hydA (EF62_2749).
3-Aminopropanal => beta-Alanine. 3-Aminopropanal + NAD+ + H2O <=> beta-Alanine + NADH + H+ (R00904, EC 1.2.1.3). Catalysed by aldehyde dehydrogenase (NAD+): EF62_0622.
4-Aminobutyraldehyde => 4-Aminobutanoate. 4-Aminobutyraldehyde + NAD+ + H2O <=> 4-Aminobutanoate + NADH + H+ (R02549, EC 1.2.1.3). Catalysed by aldehyde dehydrogenase (NAD+): EF62_0622.
